Cardiolipin Biosynthesis CL(i-13:0/19:0/a-25:0/a-25:0) (SMP0328121, PW333810)

Organism: Mus musculus
Category: Metabolite Pathway / Metabolic
Propagated by homology from PW247361

Description:
Cardiolipin (CL) is an important component of the inner mitochondrial membrane where it constitutes about 20% of the total lipid composition. It is essential for the optimal function of numerous enzymes that are involved in mitochondrial energy metabolism (Wikipedia). Cardiolipin biosynthesis occurs mainly in the mitochondria, but there also exists an alternative synthesis route for CDP-diacylglycerol that takes place in the endoplasmic reticulum. This second route may supplement this pathway. All membrane-localized enzymes are coloured dark green in the image. First, dihydroxyacetone phosphate (or glycerone phosphate) from glycolysis is used by the cytosolic enzyme glycerol-3-phosphate dehydrogenase [NAD(+)] to synthesize sn-glycerol 3-phosphate. Second, the mitochondrial outer membrane enzyme glycerol-3-phosphate acyltransferase esterifies an acyl-group to the sn-1 position of sn-glycerol 3-phosphate to form 1-acyl-sn-glycerol 3-phosphate (lysophosphatidic acid or LPA). Third, the enzyme 1-acyl-sn-glycerol-3-phosphate acyltransferase converts LPA into phosphatidic acid (PA or 1,2-diacyl-sn-glycerol 3-phosphate) by esterifying an acyl-group to the sn-2 position of the glycerol backbone. PA is then transferred to the inner mitochondrial membrane to continue cardiolipin synthesis. Fourth, magnesium-dependent phosphatidate cytidylyltransferase catalyzes the conversion of PA into CDP-diacylglycerol. Fifth, CDP-diacylglycerol--glycerol-3-phosphate 3-phosphatidyltransferase synthesizes phosphatidylglycerophosphate (PGP). Sixth, phosphatidylglycerophosphatase and protein-tyrosine phosphatase dephosphorylates PGP to form phosphatidylglycerol (PG). Last, cardiolipin synthase catalyzes the synthesis of cardiolipin by transferring a phosphatidyl group from a second CDP-diacylglycerol to PG. It requires a divalent metal cation cofactor.

Proteins:
Glycerol-3-phosphate dehydrogenase [NAD(+)], cytoplasmic (Gpd1, P13707); Glycerol-3-phosphate dehydrogenase [NAD(+)], cytoplasmic (Gpd1, Q5DTS5); 1-Acyl-sn-glycerol-3-phosphate acyltransferase epsilon (Agpat5, Q9D1E8); 1-acyl-sn-glycerol-3-phosphate acyltransferase epsilon (Agpat5, Q8CGN6); Phosphatidate cytidylyltransferase 2 (Cds2, Q99L43); Phosphatidate cytidylyltransferase 2 (Cds2, Q6NSU1); CDP-diacylglycerol--glycerol-3-phosphate 3-phosphatidyltransferase, mitochondrial (Pgs1, Q8BHF7); CDP-diacylglycerol--glycerol-3-phosphate 3-phosphatidyltransferase, mitochondrial (Pgs1, Q8R4R7); Phosphatidylglycerophosphatase and protein-tyrosine phosphatase 1 (Ptpmt1, Q66GT5); Phosphatidylglycerophosphatase and protein-tyrosine phosphatase 1 (Ptpmt1, Q9D622); Glycerol-3-phosphate acyltransferase; Cardiolipin synthase

Genes in the diagram:
Gpam, Crls1

Metabolites:
CDP-DG(a-25:0/a-25:0); Coenzyme A; Cytidine monophosphate; Cytidine triphosphate; Dihydroxyacetone phosphate; Glycerol 3-phosphate; Hydrogen Ion; Isotridecanoyl-CoA; LysoPA(i-13:0/0:0); NAD; NADH; Nonadecanoyl-CoA; PG(16:0/16:0); Phosphate; Pyrophosphate; Water

Reactions among these elements:
1. Dihydroxyacetone phosphate + NADH => Glycerol 3-phosphate + NAD; enzyme: Glycerol-3-phosphate dehydrogenase [NAD(+)], cytoplasmic (Gpd1)
2. Isotridecanoyl-CoA + Glycerol 3-phosphate => Coenzyme A + LysoPA(i-13:0/0:0); enzyme: Glycerol-3-phosphate acyltransferase

References:
PMID 3027100, PMID 3755721, PMID 3015943, PMID 1721057, PMID 16682971, PMID 16141072